Cardiolipin Biosynthesis CL(18:0/20:2(11Z,14Z)/14:0/20:5(5Z,8Z,11Z,14Z,17Z)) (SMP0650898)

Organism: Rattus norvegicus
Category: Metabolite Pathway / Metabolic
Propagated by homology from SMP0212991

Summary:
Cardiolipin (CL) is an important component of the inner mitochondrial membrane where it constitutes about 20% of the total lipid composition. It is essential for the optimal function of numerous enzymes that are involved in mitochondrial energy metabolism (Wikipedia). Cardiolipin biosynthesis occurs mainly in the mitochondria, but there also exists an alternative synthesis route for CDP-diacylglycerol that takes place in the endoplasmic reticulum. This second route may supplement this pathway. All membrane-localized enzymes are coloured dark green in the image. First, dihydroxyacetone phosphate (or glycerone phosphate) from glycolysis is used by the cytosolic enzyme glycerol-3-phosphate dehydrogenase [NAD(+)] to synthesize sn-glycerol 3-phosphate. Second, the mitochondrial outer membrane enzyme glycerol-3-phosphate acyltransferase esterifies an acyl-group to the sn-1 position of sn-glycerol 3-phosphate to form 1-acyl-sn-glycerol 3-phosphate (lysophosphatidic acid or LPA). Third, the enzyme 1-acyl-sn-glycerol-3-phosphate acyltransferase converts LPA into phosphatidic acid (PA or 1,2-diacyl-sn-glycerol 3-phosphate) by esterifying an acyl-group to the sn-2 position of the glycerol backbone. PA is then transferred to the inner mitochondrial membrane to continue cardiolipin synthesis. Fourth, magnesium-dependent phosphatidate cytidylyltransferase catalyzes the conversion of PA into CDP-diacylglycerol. Fifth, CDP-diacylglycerol--glycerol-3-phosphate 3-phosphatidyltransferase synthesizes phosphatidylglycerophosphate (PGP). Sixth, phosphatidylglycerophosphatase and protein-tyrosine phosphatase dephosphorylates PGP to form phosphatidylglycerol (PG). Last, cardiolipin synthase catalyzes the synthesis of cardiolipin by transferring a phosphatidyl group from a second CDP-diacylglycerol to PG. It requires a divalent metal cation cofactor.

References:
PMID 15057822, PMID 22673903, PMID 15489334, PMID 15632090